One subsystem of IFFL_catalytic_stage2 (tkn-tub/bioelectrodynamics), a genome-scale metabolic model of an organism or community that the file does not name: 15 reactions.
The model file names no subsystems; reactions are grouped by the subsystem or pathway that their identifiers have in BiGG, VMH, KEGG or MetaCyc, so a group may be only a fragment of its pathway.

- Acetyl-L-Lysine + H2O <-> Acetate + L-Lysine in the cytosol. Hydrolysis of Acetyl-Lysine (EC 3.5.1.17), no gene assigned.
- Carbamoyl Phosphate + L-Lysine <-> H+ + Homocitrulline + Orthophosphate in the cytosol. Formation of Homocitrulline (EC 2.1.3.8), no gene assigned.
- H2O + L-Lysine + Oxygen -> 6-Amino-2-Oxohexanoic Acid + Hydrogen Peroxide + Ammonium in the cytosol. Transport of L-Lysine Oxidase, Peroxisomal (EC 1.4.3.14), no gene assigned.
- 6-Amino-2-Oxohexanoic Acid -> 1-Piperideine-2-Carboxylate + H2O in the cytosol. Ppd2Cspp (EC 2.7.1.33), no gene assigned.
- 1-Piperideine-2-Carboxylate + H+ + NADH -> L-Pipecolic Acid + NAD+ in the cytosol. Delta1-Piperideine-2-Carboxylate Reductase, Perixosomal (EC 1.5.1.1, 1.5.1.21), no gene assigned.
- 2-Oxoadipate + H+ + NADH <-> 2-Hydroxyadipic Acid + NAD+ in the cytosol. Hydroxylation of 2-Oxoadipate (EC 1.1.1.172), no gene assigned.
- FAD + Glutaryl Coenzyme A -> FADH2 + Glutaconyl Coenzyme A in the cytosol. Formation of Glutaconyl Coenzyme A, no gene assigned.
- Glutaconyl Coenzyme A + H2O -> CoA + Glutaconate + H+ in the cytosol. Formation of Glutaconic Acid, no gene assigned.
- S-Adenosyl-L-Methionine + Peptidyl-L-Lysine -> Protein N6-Methyl-L-Lysine + S-Adenosyl-L-Homocysteine in the cytosol. HMR 6975 (EC 2.1.1.43), no gene assigned.
- Protein N6-Methyl-L-Lysine + S-Adenosyl-L-Methionine -> Protein N6,N6-Dimethyl-L-Lysine + S-Adenosyl-L-Homocysteine in the cytosol. S-Adenosyl-L-Methionine:Cytochrome-C-L-Lysine N6-Methyltransferase (EC 2.1.1.43), no gene assigned.
- Protein N6,N6-Dimethyl-L-Lysine + S-Adenosyl-L-Methionine -> Protein N6,N6,N6-Trimethyl-L-Lysine + S-Adenosyl-L-Homocysteine in the cytosol. S-Adenosyl-L-Methionine:Cytochrome-C-L-Lysine N6-Methyltransferase (EC 2.1.1.43), no gene assigned.
- Protein N6,N6,N6-Trimethyl-L-Lysine + H2O -> H+ + N6,N6,N6-Trimethyl-L-Lysine in the cytosol. Signal Peptidase I (EC 3.4.21.89, 3.4.-.-), no gene assigned.
- FAD + Glutaryl Coenzyme A -> FADH2 + Trans-Delta-2-Glutaryl Coenzyme A in the cytosol. Acyl Coenzyme A Dehydrogenase for Glutaryl Coenzyme A, Forming Trans-Delta-2-Glutaryl Coenzyme A, no gene assigned.
- H2O + Trans-Delta-2-Glutaryl Coenzyme A -> 3-Hydroxy-Glutaryl Coenzyme A in the cytosol. Acyl Coenzyme A Dehydrogenase for Glutaryl Coenzyme A, Forming 3-Hydroxy-Glutaryl Coenzyme A, no gene assigned.
- 3-Hydroxy-Glutaryl Coenzyme A + H2O -> 3-Hydroxy-Glutarate + CoA + H+ in the cytosol. Formation of 3-Hydroxy-Glutarate, no gene assigned.

Subsystem: Lysine metabolism